Biotin metabolism in Salmonella enterica subsp enterica serovar Montevideo str CT 02035320
Subsystem of AGORA2 Salmonella enterica subsp enterica serovar Montevideo str CT 02035320, a genome-scale metabolic model of Salmonella enterica subsp enterica serovar Montevideo str CT 02035320, version 2.01. It holds 17 reactions and 9 genes.

reaction | equation | compartment | EC | gene rule | PMID
8-amino-7-oxononanoate synthase | L-alanine + proton + Pimeloyl-CoA <=> 8-Amino-7-oxononanoate + Carbon dioxide + Coenzyme A | cytosol | 2.3.1.47 | - | -
adenosylmethionine-8-amino-7-oxononanoate transaminase | 8-Amino-7-oxononanoate + S-Adenosyl-L-methionine <=> S-Adenosyl-4-methylthio-2-oxobutanoate + 7,8-Diaminononanoate | cytosol | 2.6.1.62 | 984242.3.2682.peg | -
dethiobiotin synthase | ATP + Carbon dioxide + 7,8-Diaminononanoate => ADP + Dethiobiotin + 3 proton + hydrogenphosphate | cytosol | 6.3.3.3 | 984242.3.1616.peg or 984242.3.2686.peg | -
Biotin synthase | S-Adenosyl-L-methionine + Dethiobiotin + Sulfur => Biotin + 5-Deoxyadenosine + proton + L-methionine | cytosol | 2.8.1.6 | 984242.3.2683.peg | -
Biotin sulfoxide reductase | d-biotin d-sulfoxide + proton + Nicotinamide adenine dinucleotide - reduced => Biotin + Water + Nicotinamide adenine dinucleotide | cytosol | 1.-.-.- | QX46_RS11965 | -
Biotin sulfoxide reductase | d-biotin d-sulfoxide + proton + Nicotinamide adenine dinucleotide phosphate - reduced => Biotin + Water + Nicotinamide adenine dinucleotide phosphate | cytosol | 1.-.-.- | QX46_RS11965 | -
biotin-carboxyl-carrier-protein:carbon-dioxide ligase (ADP-forming) | Holocarboxylase (biotin covalent bound to Lys residue of apoC) + ATP + Bicarbonate => ADP + Carboxybiotin-carboxyl-carrier protein + proton + hydrogenphosphate | cytosol | - | QX46_RS15265 and QX46_RS20920 and unknown gene and QX46_RS15270 | -
Malonyl-CoA methyltransferase BioC | S-Adenosyl-L-methionine + Malonyl-CoA => S-Adenosyl-L-homocysteine + Malonyl-CoA methyl ester | cytosol | 2.1.1.197 | - | -
Malonyl-CoA condensation catalyzed by FabH | proton + Malonyl-[acyl-carrier protein] + Malonyl-CoA methyl ester => 3-ketoglutaryl-ACP methyl ester + Carbon dioxide + Coenzyme A | cytosol | - | - | -
3-ketoacyl-ACP-reductase (FabG) | 3-ketoglutaryl-ACP methyl ester + proton + Nicotinamide adenine dinucleotide phosphate - reduced => 3-hydroxyglutaryl-ACP methyl ester + Nicotinamide adenine dinucleotide phosphate | cytosol | - | - | -
3-hydroxyacyl-ACP-dehydratase (FabZ) | 3-hydroxyglutaryl-ACP methyl ester => Enoylglutaryl-ACP methyl ester + Water | cytosol | - | - | -
Enoyl-ACP-reductase (FabI) | Enoylglutaryl-ACP methyl ester + proton + Nicotinamide adenine dinucleotide phosphate - reduced => Glutaryl-ACP methyl ester + Nicotinamide adenine dinucleotide phosphate | cytosol | - | - | -
Glutaryl-ACP condensation catalyzed by FabB or FabF | Glutaryl-ACP methyl ester + proton + Malonyl-[acyl-carrier protein] => 3-ketopimeloyl-ACP methyl ester + acyl carrier protein + Carbon dioxide | cytosol | - | - | -
3-ketoacyl-ACP-reductase (FabG) | 3-ketopimeloyl-ACP methyl ester + proton + Nicotinamide adenine dinucleotide phosphate - reduced => 3-hydroxypimeloyl-ACP methyl ester + Nicotinamide adenine dinucleotide phosphate | cytosol | - | - | -
3-hydroxyacyl-ACP-dehydratase (FabZ) | 3-hydroxypimeloyl-ACP methyl ester => Enoylpimeloyl-ACP methyl ester + Water | cytosol | - | - | -
Enoyl-ACP-reductase (FabI) | Enoylpimeloyl-ACP methyl ester + proton + Nicotinamide adenine dinucleotide phosphate - reduced => Nicotinamide adenine dinucleotide phosphate + Pimeloyl-ACP methyl ester | cytosol | - | - | -
Cleavage of ester from pimeloyl-ACP methyl ester (BioH) | Water + Pimeloyl-ACP methyl ester => proton + methanol + Pimeloyl-ACP | cytosol | 3.1.1.85 | 984242.3.481_4.peg | -

Genes: 984242.3.2682.peg, QX46_RS11965, QX46_RS15265, QX46_RS20920, QX46_RS15270, 984242.3.2683.peg, 984242.3.1616.peg, 984242.3.2686.peg, 984242.3.481_4.peg